LPL_RA5 (Devlin-Moyer/macaw): Folate biosynthesis
Organism: Lactiplantibacillus plantarum WCFS1
16 reactions and 12 genes.

1. GTP 8,9-hydrolase, EC 3.5.4.16
   H2O + GTP ⇌ Formamidopyrimidine nucleoside triphosphate  (system)
   Genes: lp_3297

2. formamidopyrimidine nucleoside triphosphate amidohydrolase, EC 3.5.4.16
   H2O + Formamidopyrimidine nucleoside triphosphate ⇌ Formate + 2,5-Diaminopyrimidine nucleoside triphosphate  (system)
   Genes: lp_3297

3. 2,5-diaminopyrimidine nucleoside triphosphate mutase, EC 3.5.4.16
   2,5-Diaminopyrimidine nucleoside triphosphate ⇌ 2,5-Diamino-6-(5'-triphosphoryl-3',4'-trihydroxy-2'-oxopentyl)-amino-4-oxopyrimidine  (system)
   Genes: lp_3297

4. 2-amino-4-hydroxy-6-(erythro-1,2,3-trihydroxypropyl) dihydropteridine triphosphate hydrolase, EC 3.5.4.16
   H2O + 7,8-Dihydroneopterin 3'-triphosphate ⇌ 2,5-Diamino-6-(5'-triphosphoryl-3',4'-trihydroxy-2'-oxopentyl)-amino-4-oxopyrimidine  (system)
   Genes: lp_3297

5. chorismate:L-glutamine aminotransferase, EC 2.6.1.85
   L-Glutamine + Chorismate → L-Glutamate + 4-Amino-4-deoxychorismate  (system)
   Genes: lp_1652 or lp_1653

6. Tetrahydrofolate:L-glutamate gamma-ligase (ADP-forming), EC 6.3.2.17
   ATP + L-Glutamate + Tetrahydrofolate ⇌ ADP + Orthophosphate + THF-L-glutamate  (system)
   Genes: lp_2321 or lp_3296

7. 7,8-dihydropteroate:L-glutamate ligase (ADP-forming), EC 6.3.2.12, 6.3.2.17
   ATP + L-Glutamate + Dihydropteroate ⇌ ADP + Orthophosphate + Dihydrofolate  (system)
   Genes: lp_2321 or lp_3296

8. 2-amino-4-hydroxy-6-(D-erythro-1,2,3-trihydroxypropyl)-7,8-dihydropteridine glycolaldehyde-lyase, EC 4.1.2.25
   2-Amino-4-hydroxy-6-(D-erythro-1,2,3-trihydroxypropyl)-7,8-dihydropteridine ⇌ Glycolaldehyde + 2-Amino-4-hydroxy-6-hydroxymethyl-7,8-dihydropteridine  (system)
   Genes: lp_3298

9. 2-amino-4-hydroxy-6-hydroxymethyl-7,8-dihydropteridine:4-aminobenzoate 2-amino-4-hydroxydihydropteridine-6-methenyltransferase, EC 2.5.1.15
   4-Aminobenzoate + 2-Amino-4-hydroxy-6-hydroxymethyl-7,8-dihydropteridine ⇌ H2O + Dihydropteroate  (system)
   Genes: lp_3294 or lp_3298

10. 2-amino-4-hydroxy-6-hydroxymethyl-7,8-dihydropteridine-diphosphate:4-aminobenzoate 2-amino-4-hydroxydihydropteridine-6-methenyltransferase, EC 2.5.1.15
   4-Aminobenzoate + 2-Amino-7,8-dihydro-4-hydroxy-6-(diphosphooxymethyl)pteridine ⇌ Diphosphate + Dihydropteroate  (system)
   Genes: lp_3294 or lp_3298

11. ATP:2-amino-4-hydroxy-6-hydroxymethyl-7,8-dihydropteridine 6'-pyrophosphotransferase, EC 2.7.6.3
   ATP + 2-Amino-4-hydroxy-6-hydroxymethyl-7,8-dihydropteridine ⇌ AMP + 2-Amino-7,8-dihydro-4-hydroxy-6-(diphosphooxymethyl)pteridine  (system)
   Genes: lp_3298

12. GTP 3',8-cyclase [(8S)-3',8-cyclo-7,8-dihydroguanosine 5'-triphosphate-forming], EC 4.1.99.22
   S-Adenosyl-L-methionine + Reduced acceptor + GTP ⇌ Acceptor + L-Methionine + 5'-Deoxyadenosine + (8S)-3',8-Cyclo-7,8-dihydroguanosine 5'-triphosphate  (system)
   Genes: lp_1480

13. (8S)-3',8-cyclo-7,8-dihydroguanosine 5'-triphosphate lyase (cyclic pyranopterin phosphate-forming), EC 4.6.1.17
   H2O + (8S)-3',8-Cyclo-7,8-dihydroguanosine 5'-triphosphate ⇌ Diphosphate + Precursor Z  (system)
   Genes: lp_1492

14. thiocarboxylated molybdopterin synthase:cyclic pyranopterin phosphate sulfurtransferase, EC 2.8.1.12
   2 Thiocarboxy-[sulfur-carrier protein] + Precursor Z ⇌ Molybdopterin + 2 Sulfur-carrier protein  (system)
   Genes: lp_1478

15. adenylyl-molybdopterin:molybdate molybdate transferase (AMP-forming), EC 2.10.1.1
   Molybdate + Adenylated molybdopterin ⇌ H2O + AMP + Molybdoenzyme molybdenum cofactor  (system)
   Genes: lp_1494

16. GTP:molybdenum cofactor guanylyltransferase, EC 2.7.7.77
   GTP + Molybdoenzyme molybdenum cofactor ⇌ Diphosphate + Guanylyl molybdenum cofactor  (system)
   Genes: lp_1493